Cyanoamino acid metabolism - Streptococcus suis P1/7 (serotype 2)
KEGG pathway ssi00460
Organism: Streptococcus suis P1/7 (serotype 2) (Prokaryotes > Bacteria > Bacilli > Streptococcus)
The steps and any description are KEGG's general ones. This genome's genes are matched to them by orthology.
Class: Metabolism > Metabolism of other amino acids

[Reactions]
- L-Aspartate => L-Asparagine. ATP + L-Aspartate + Ammonia <=> AMP + Diphosphate + L-Asparagine (R00483, EC 6.3.1.1). Catalysed by aspartate--ammonia ligase: asnA (SSU0420).
- L-Asparagine => L-Aspartate. L-Asparagine + H2O <=> L-Aspartate + Ammonia (R00485, EC 3.5.1.1). Catalysed by L-asparaginase: asnB (SSU0315).
- Dhurrin => (S)-4-Hydroxymandelonitrile. Dhurrin + H2O <=> (S)-4-Hydroxymandelonitrile + beta-D-Glucose (R10035, EC 3.2.1.21). Catalysed by beta-glucosidase: SSU1929, SSU1927.
- Glycine <=> L-Serine. 5,10-Methylenetetrahydrofolate + Glycine + H2O <=> Tetrahydrofolate + L-Serine (R00945, EC 2.1.2.1). Catalysed by glycine hydroxymethyltransferase: glyA (SSU0794).
- Prunasin => Mandelonitrile. Prunasin + H2O <=> Mandelonitrile + D-Glucose (R02558, EC 3.2.1.21). Catalysed by beta-glucosidase: SSU1929, SSU1927.
- Amygdalin => Prunasin. Prunasin + D-Glucose <=> Amygdalin + H2O (R02985, EC 3.2.1.21). Catalysed by beta-glucosidase: SSU1929, SSU1927.
- Lotaustralin => (2R)-2-Hydroxy-2-methylbutanenitrile. Lotaustralin + H2O <=> (2R)-2-Hydroxy-2-methylbutanenitrile + beta-D-Glucose (R10039, EC 3.2.1.21). Catalysed by beta-glucosidase: SSU1929, SSU1927.
- Linamarin => Acetone cyanohydrin. Linamarin + H2O <=> Acetone cyanohydrin + beta-D-Glucose (R10040, EC 3.2.1.21). Catalysed by beta-glucosidase: SSU1929, SSU1927.
